A KEGG organism pathway
Organism: Sinorhizobium fredii USDA 257 (Prokaryotes > Bacteria > Alphaproteobacteria > Sinorhizobium)
The steps and any description are KEGG's general ones. This genome's genes are matched to them by orthology.

## Genes
* mutS (USDA257_c00320): DNA mismatch repair protein MutS [K03555]
* mutL (USDA257_c05270): DNA mismatch repair protein MutL [K03572]
* pcrA (USDA257_c11300): ATP-dependent DNA helicase PcrA [K03657; EC 5.6.2.4]
* uvrD (USDA257_c44690): putative DNA helicase II [K03657; EC 5.6.2.4]
* xseA (USDA257_c61470): exodeoxyribonuclease 7 large subunit XseA [K03601; EC 3.1.11.6]
* xseB (USDA257_c05960): exodeoxyribonuclease 7 small subunit XseB [K03602; EC 3.1.11.6]
* recJ (USDA257_c35970): single-stranded-DNA-specific exonuclease RecJ [K07462; EC 3.1.-.-]
* ssb (USDA257_c39900): single-stranded DNA-binding protein [K03111]
* dnaE1 (USDA257_c33230): DNA polymerase III subunit alpha [K02337; EC 2.7.7.7]
* dnaN (USDA257_c61810): DNA polymerase III subunit beta [K02338; EC 2.7.7.7]
* dnaX (USDA257_c60550): DNA polymerase III subunit tau [K02343; EC 2.7.7.7]
* USDA257_c58510: DNA polymerase III, delta subunit protein [K02340; EC 2.7.7.7]
* USDA257_c40400: DNA polymerase III, delta prime subunit [K02341; EC 2.7.7.7]
* USDA257_c24350: exonuclease RNase T and DNA polymerase III [K02342; EC 2.7.7.7]
* USDA257_c24920: exonuclease RNase T and DNA polymerase [K02342; EC 2.7.7.7]
* dnaQ (USDA257_c58640): DNA polymerase III subunit epsilon [K02342; EC 2.7.7.7]
* USDA257_c08780: DNA polymerase III chi subunit HolC [K02339; EC 2.7.7.7]
* ligA (USDA257_c44900): DNA ligase LigA [K01972; EC 6.5.1.2]

The pathway described above: Mismatch repair - Sinorhizobium fredii USDA 257
KEGG pathway sfd03430
Class: Genetic Information Processing > Replication and repair

DNA mismatch repair (MMR) is a highly conserved biological pathway that plays a key role in maintaining genomic stability. MMR corrects DNA mismatches generated during DNA replication, thereby preventing mutations from becoming permanent in dividing cells. MMR also suppresses homologous recombination and was recently shown to play a role in DNA damage signaling. Defects in MMR are associated with genome-wide instability, predisposition to certain types of cancer including HNPCC, resistance to certain chemotherapeutic agents, and abnormalities in meiosis and sterility in mammalian systems. The Escherichia coli MMR pathway has been extensively studied and is well characterized. In E. coli, the mismatch-activated MutS-MutL-ATP complex licenses MutH to incise the nearest unmethylated GATC sequence. UvrD and an exonuclease generate a gap. This gap is filled by pol III and DNA ligase. The GATC sites are then methylated by Dam. Several human MMR proteins have been identified based on their homology to E. coli MMR proteins. These include human homologs of MutS and MutL. Although E. coli MutS and MutL proteins are homodimers, human MutS and MutL homologs are heterodimers. The role of hemimethylated dGATC sites as a signal for strand discrimination is not conserved from E. coli to human. Human MMR is presumed to be nick-directed in vivo, and is thought to discriminate daughter and template strands using a strand-specific nick.
